One subsystem of AGORA 1.03 Anaerobaculum hydrogeniformans OS1, ATCC BAA-1850, a genome-scale metabolic model of Anaerobaculum hydrogeniformans OS1, ATCC BAA-1850: 10 reactions and 7 genes.

- D-Glucose 6-phosphate + UDPglucose => H+ + alpha,alpha-Trehalose 6-phosphate + UDP in the cytosol. alpha,alpha-trehalose-phosphate synthase (UDP-forming) (EC 2.4.1.15), encoded by 592015.5.peg.1545.
- H2O + alpha,alpha-Trehalose 6-phosphate => phosphate + Trehalose in the cytosol. trehalose-phosphatase (EC 3.1.3.12), encoded by 592015.5.peg.1545.
- Trehalose <=> Maltose in the cytosol. maltose trehalose isomerase (EC 5.4.99.16), encoded by 592015.5.peg.1537 or (592015.5.peg.1540 and 592015.5.peg.1541).
- Maltose + maltotriose => D-glucose + Maltotetraose in the cytosol. Amylomaltase (maltotriose) (EC 2.4.1.25), encoded by 592015.5.peg.51.
- Maltose + Maltotetraose => D-glucose + maltopentaose in the cytosol. Amylomaltase (maltotetraose) (EC 2.4.1.25), encoded by 592015.5.peg.51.
- Maltose + maltopentaose => D-glucose + Maltohexaose in the cytosol. Amylomaltase (maltopentaose) (EC 2.4.1.25), encoded by 592015.5.peg.51.
- Maltose + Maltohexaose => D-glucose + maltoheptaose in the cytosol. Amylomaltase (maltohexaose) (EC 2.4.1.25), encoded by 592015.5.peg.51.
- H2O + Maltose => 2 D-glucose in the cytosol. Alpha-Glucosidase (EC 3.2.1.20), no gene assigned.
- Glycogen + H+ + phosphate <=> D-Glucose 1-phosphate + glycogen(n-1) in the cytosol. Glycogen phosphorylase, encoded by 592015.5.peg.1659.
- ADP alpha-D-glucoside(2-) + glycogen(n-1) <=> ADP + Glycogen in the cytosol. Glycogen synthase ADPGlc, encoded by 592015.5.peg.1660.

Genes: 592015.5.peg.51, 592015.5.peg.1659, 592015.5.peg.1660, 592015.5.peg.1537, 592015.5.peg.1540, 592015.5.peg.1541, 592015.5.peg.1545

Subsystem: Starch and sucrose metabolism